Bacillus_cereus_03BB108_SEED_model (yw595/SEED): Reactions with no subsystem (part 3 of 3)
Organism: Bacillus cereus 03BB108
419 reactions and 312 genes.

277. 6-methyl-trans-hept-2-enoyl-ACP:NAD+ oxidoreductase (A-specific) (rxn05446), EC 1.3.1.0
   NADH + H+ + 6-methyl-trans-hept-2-enoyl-ACP -> NAD + 6-methyl-heptanoyl-ACP  (cytosol)
   Genes: peg.1965

278. 6-methyl-heptanoyl-ACP:malonyl-[acyl-carrier-protein] C-acyltransferase (decarboxylating) (rxn05417), EC 2.3.1.0
   H+ + Malonyl-acyl-carrierprotein- + 6-methyl-heptanoyl-ACP -> CO2 + ACP + 8-methyl-3-oxo-nonanoyl-ACP  (cytosol)
   Genes: (peg.1923 and peg.2608) or (peg.1922 and peg.1923 and peg.4668)

279. 8-methyl-3-oxo-nonanoyl-ACP:NADP+ oxidoreductase (rxn05418), EC 1.1.1.0
   NADPH + H+ + 8-methyl-3-oxo-nonanoyl-ACP <-> NADP + 8-methyl-3-hydroxy-nonanoyl-ACP  (cytosol)
   Genes: (peg.3777) or (peg.1986) or (peg.5058) or (peg.3478) or (peg.5150) or (peg.973) or (peg.4695)

280. 8-methyl-3-hydroxy-nonanoyl-ACP hydro-lyase (rxn05419), EC 4.2.1.0
   8-methyl-3-hydroxy-nonanoyl-ACP <-> H2O + 8-methyl-trans-non-2-enoyl-ACP  (cytosol)
   Genes: (peg.1209) or (peg.3182)

281. 8-methyl-trans-non-2-enoyl-ACP:NAD+ oxidoreductase (A-specific) (rxn05447), EC 1.3.1.0
   NADH + H+ + 8-methyl-trans-non-2-enoyl-ACP -> NAD + 8-methyl-nonanoyl-ACP  (cytosol)
   Genes: peg.1965

282. 8-methyl-nonanoyl-ACP:malonyl-[acyl-carrier-protein] C-acyltransferase (decarboxylating) (rxn05421), EC 2.3.1.0
   H+ + Malonyl-acyl-carrierprotein- + 8-methyl-nonanoyl-ACP -> CO2 + ACP + 10-methyl-3-oxo-undecanoyl-ACP  (cytosol)
   Genes: (peg.1923 and peg.2608) or (peg.1922 and peg.1923 and peg.4668)

283. 10-methyl-3-oxo-undecanoyl-ACP:NADP+ oxidoreductase (rxn05422), EC 1.1.1.0
   NADPH + H+ + 10-methyl-3-oxo-undecanoyl-ACP <-> NADP + 10-methyl-3-hydroxy-undecanoyl-ACP  (cytosol)
   Genes: (peg.3777) or (peg.1986) or (peg.5058) or (peg.3478) or (peg.5150) or (peg.973) or (peg.4695)

284. 10-methyl-3-hydroxy-undecanoyl-ACP hydro-lyase (rxn05423), EC 4.2.1.0
   10-methyl-3-hydroxy-undecanoyl-ACP <-> H2O + 10-methyl-trans-undec-2-enoyl-ACP  (cytosol)
   Genes: (peg.1209) or (peg.3182)

285. 10-methyl-trans-undec-2-enoyl-ACP:NAD+ oxidoreductase (A-specific) (rxn05448), EC 1.3.1.0
   NADH + H+ + 10-methyl-trans-undec-2-enoyl-ACP -> NAD + 10-methyl-undecanoyl-ACP  (cytosol)
   Genes: peg.1965

286. 10-methyl-undecanoyl-ACP:malonyl-[acyl-carrier-protein] C-acyltransferase (decarboxylating) (rxn05425), EC 2.3.1.0
   H+ + Malonyl-acyl-carrierprotein- + 10-methyl-undecanoyl-ACP -> CO2 + ACP + 12-methyl-3-oxo-tridecanoyl-ACP  (cytosol)
   Genes: (peg.1923 and peg.2608) or (peg.1922 and peg.1923 and peg.4668)

287. 12-methyl-3-oxo-tridecanoyl-ACP:NADP+ oxidoreductase (rxn05426), EC 1.1.1.0
   NADPH + H+ + 12-methyl-3-oxo-tridecanoyl-ACP <-> NADP + 12-methyl-3-hydroxy-tridecanoyl-ACP  (cytosol)
   Genes: (peg.3777) or (peg.1986) or (peg.5058) or (peg.3478) or (peg.5150) or (peg.973) or (peg.4695)

288. 12-methyl-3-hydroxy-tridecanoyl-ACP hydro-lyase (rxn05427), EC 4.2.1.0
   12-methyl-3-hydroxy-tridecanoyl-ACP <-> H2O + 12-methyl-trans-tridec-2-enoyl-ACP  (cytosol)
   Genes: (peg.1209) or (peg.3182)

289. 12-methyl-trans-tridec-2-enoyl-ACP:NAD+ oxidoreductase (A-specific) (rxn05449), EC 1.3.1.0
   NADH + H+ + 12-methyl-trans-tridec-2-enoyl-ACP -> NAD + 12-methyl-tridecanoyl-ACP  (cytosol)
   Genes: peg.1965

290. 12-methyl-tridecanoyl-ACP:malonyl-[acyl-carrier-protein] C-acyltransferase (decarboxylating) (rxn05429), EC 2.3.1.0
   H+ + Malonyl-acyl-carrierprotein- + 12-methyl-tridecanoyl-ACP -> CO2 + ACP + 14-methyl-3-oxo-pentadecanoyl-ACP  (cytosol)
   Genes: (peg.1923 and peg.2608) or (peg.1922 and peg.1923 and peg.4668)

291. 14-methyl-3-oxo-pentadecanoyl-ACP:NADP+ oxidoreductase (rxn05430), EC 1.1.1.0
   NADPH + H+ + 14-methyl-3-oxo-pentadecanoyl-ACP <-> NADP + 14-methyl-3-hydroxy-pentadecanoyl-ACP  (cytosol)
   Genes: (peg.3777) or (peg.1986) or (peg.5058) or (peg.3478) or (peg.5150) or (peg.973) or (peg.4695)

292. 14-methyl-3-hydroxy-pentadecanoyl-ACP hydro-lyase (rxn05431), EC 4.2.1.0
   14-methyl-3-hydroxy-pentadecanoyl-ACP <-> H2O + 14-methyl-trans-pentadec-2-enoyl-ACP  (cytosol)
   Genes: (peg.1209) or (peg.3182)

293. 14-methyl-trans-pentadec-2-enoyl-ACP:NAD+ oxidoreductase (A-specific) (rxn05450), EC 1.3.1.0
   NADH + H+ + 14-methyl-trans-pentadec-2-enoyl-ACP -> NAD + 14-methyl-pentadecanoyl-ACP  (cytosol)
   Genes: peg.1965

294. FACOAL170(ISO) (rxn05252), EC 6.2.1.3
   ATP + CoA + H+ + fa11 -> PPi + AMP + fa11coa  (cytosol)
   Genes: (peg.2310 and peg.4604 and peg.4666) or (peg.2066) or (peg.492) or (peg.1843) or (peg.25)

295. Acetyl-CoA:maltose O-acetyltransferase (rxn01133), EC 2.3.1.79
   Acetyl-CoA + Maltose -> CoA + Acetyl-maltose  (cytosol)
   Genes: peg.439

296. Lactose galactohydrolase (rxn00816), EC 3.2.1.23
   H2O + LACT <-> D-Glucose + Galactose  (cytosol)
   Genes: peg.5425

297. Isomaltose 6-alpha-D-glucanohydrolase (rxn01259), EC 3.2.1.10
   H2O + Brachiose <-> 2 D-Glucose  (cytosol)
   Genes: peg.3476

298. Maltodextrin glucosidase (maltopentaose) (rxn08934)
   H2O + Maltopentaose <-> D-Glucose + Maltotetraose  (cytosol)
   Genes: peg.3476

299. beta-glucosidase (methyl-alpha-D-glucoside) (rxn09978), EC 3.2.1.21
   H2O + alpha-Methyl-D-glucoside <-> D-Glucose + Methanol  (cytosol)
   Genes: peg.5836

300. Maltodextrin glucosidase (maltoheptaose) (rxn08936)
   H2O + Maltoheptaose <-> D-Glucose + Maltohexaose  (cytosol)
   Genes: peg.3476

301. Maltodextrin glucosidase (maltohexaose) (rxn08935)
   H2O + Maltohexaose <-> D-Glucose + Maltopentaose  (cytosol)
   Genes: peg.3476

302. beta-glucosidase (rxn09979), EC 3.2.1.21
   H2O + beta-Methylglucoside <-> D-Glucose + Methanol  (cytosol)
   Genes: peg.5836

303. Maltodextrin glucosidase (maltotetraose) (rxn08933)
   H2O + Maltotetraose <-> D-Glucose + Amylotriose  (cytosol)
   Genes: peg.3476

304. 6-Phospho-beta-D-glucosyl-(1,4)-D-gluxose glucohydrolase (rxn00608), EC 3.2.1.86
   H2O + cellobiose 6-phoshate <-> D-Glucose + D-glucose-6-phosphate  (cytosol)
   Genes: (peg.5836) or (peg.3264)

305. D-Glucose-6-phosphate ketol-isomerase (rxn00558), EC 5.3.1.9
   D-glucose-6-phosphate <-> D-fructose-6-phosphate  (cytosol)
   Genes: peg.1517

306. ATP:D-fructose 6-phosphotransferase (rxn00547), EC 2.7.1.1
   ATP + D-Fructose <-> ADP + D-fructose-6-phosphate  (cytosol)
   Genes: peg.4331

307. D-Mannose-6-phosphate ketol-isomerase (rxn00559), EC 5.3.1.8
   D-mannose-6-phosphate <-> D-fructose-6-phosphate  (cytosol)
   Genes: peg.35

308. Salicin 6-phosphate glucohydrolase (rxn09992), EC 3.2.1.86
   H2O + Salicin-6P <-> D-glucose-6-phosphate + Saligenin  (cytosol)
   Genes: (peg.5836) or (peg.3264)

309. Arbutin 6-phosphate glucohydrolase (rxn08025), EC 3.2.1.86
   H2O + Arbutin-6P <-> D-glucose-6-phosphate + Quinol  (cytosol)
   Genes: (peg.5836) or (peg.3264)

310. FMNH2-dependent monooxygenase (sulfoacetate) (rxn08471)
   O2 + FMNH2 + Sulfoacetate -> H2O + Glyoxalate + FMN + Sulfite  (cytosol)
   Genes: peg.1227

311. aldehyde dehydrogenase (glyoxylate, NAD) (rxn05734)
   H2O + NAD + Glyoxalate <-> NADH + 2 H+ + Oxalate  (cytosol)
   Genes: (peg.1985) or (peg.4086)

312. isopentadecanoyl-lipoteichoic acid synthesis (n=24), linked, glucose substituted (rxn10304), EC 2.4.1.52
   24 UDP-glucose + Isopentadecanoyllipoteichoic acid (n=24), linked, unsubstituted <-> 24 UDP + Isopentadecanoyllipoteichoic acid (n=24), linked, glucose substituted  (cytosol)
   Genes: peg.3037

313. iron (III) dicitrate transport via ABC system (rxn05557)
   H2O [cytosol] + ATP [cytosol] + 2 Citrate [extracellular] + fe3 [extracellular] -> ADP [cytosol] + Phosphate [cytosol] + H+ [cytosol] + 2 Citrate [cytosol] + fe3 [cytosol]
   Genes: (peg.547) or (peg.4526)

314. citrate hydro-lyase (rxn00973), EC 4.2.1.3
   Citrate <-> Isocitrate  (cytosol)
   Genes: peg.2054

315. 2-Methylpropanoyl-CoA:oxygen 2,3-oxidoreductase (rxn01923), EC 1.3.99.2
   O2 + 2 Isobutyryl-CoA -> 2 H2O + 2 Methacrylyl-CoA  (cytosol)
   Genes: (peg.145) or (peg.3137 and peg.3138) or (peg.647)

316. isoheptadecanoyl-UDP-glucosyltransferase (monoglucosyl) (rxn10283)
   UDP-glucose + 1,2-Diisoheptadecanoyl-sn-glycerol <-> UDP + Monoglucosyl-1,2 diisoheptadecanoylglycerol  (cytosol)
   Genes: peg.2936

317. isoheptadecanoyl-UDP-glucosyltransferase (diglucosyl) (rxn10274)
   UDP-glucose + Monoglucosyl-1,2 diisoheptadecanoylglycerol <-> UDP + Diglucosyl-1,2 diisoheptadecanoylglycerol  (cytosol)
   Genes: peg.2936

318. isopentadecanoyl-lipoteichoic acid synthesis (n=24), unlinked, D-alanine substituted (rxn10322)
   24 ATP + 24 D-Alanine + Isopentadecanoyllipoteichoic acid (n=24), linked, unsubstituted -> 24 PPi + 24 AMP + Isopentadecanoyllipoteichoic acid (n=24), linked, D-alanine substituted  (cytosol)
   Genes: peg.4170

319. N-(omega)-Hydroxyarginine,NADPH:oxygen oxidoreductase (rxn00082), EC 1.14.13.39
   NADPH + O2 + 2 N-(omega)-Hydroxyarginine <-> NADP + 3 H+ + 2 Citrulline + 2 NO  (cytosol)
   Genes: peg.3013

320. nitric oxide, NADPH2:oxygen oxidoreductase (rxn03991), EC 1.14.12.17
   NADPH + 2 O2 + 2 NO <-> NADP + H+ + 2 Nitrate  (cytosol)
   Genes: peg.5368

321. nitric oxide, NAD(P)H2:oxygen oxidoreductase (rxn03990), EC 1.14.12.17
   NADH + 2 O2 + 2 NO <-> NAD + H+ + 2 Nitrate  (cytosol)
   Genes: peg.5368

322. NCAIR synthetase and NCAIR mutase (rxn05229)
   ATP + H2CO3 + AIR -> ADP + Phosphate + H+ + 5'-Phosphoribosyl-4-carboxy-5-aminoimidazole  (cytosol)
   Genes: peg.2767 and peg.2768

323. isopentadecanoyl-UDP-glucosyltransferase (monoglucosyl) (rxn10286)
   UDP-glucose + 1,2-Diisopentadecanoyl-sn-glycerol <-> UDP + Monoglucosyl-1,2 diisopentadecanoylglycerol  (cytosol)
   Genes: peg.2936

324. isopentadecanoyl-UDP-glucosyltransferase (diglucosyl) (rxn10277)
   UDP-glucose + Monoglucosyl-1,2 diisopentadecanoylglycerol <-> UDP + Diglucosyl-1,2 diisopentadecanoylglycerol  (cytosol)
   Genes: peg.2936

325. isohexadecanoyl-UDP-glucosyltransferase (monoglucosyl) (rxn10288)
   UDP-glucose + 1,2-Diisohexadecanoyl-sn-glycerol <-> UDP + Monoglucosyl-1,2 diisohexadecanoylglycerol  (cytosol)
   Genes: peg.2936

326. isohexadecanoyl-UDP-glucosyltransferase (diglucosyl) (rxn10279)
   UDP-glucose + Monoglucosyl-1,2 diisohexadecanoylglycerol <-> UDP + Diglucosyl-1,2 diisohexadecanoylglycerol  (cytosol)
   Genes: peg.2936

327. Poly(glycerol-phosphate) alpha-glucosyltransferase (rxn10193), EC 2.4.1.52
   45 UDP-glucose + Prenol-45n teichoic acid <-> 45 UDP + Prenol-45n teichoic acid-glucose substituted  (cytosol)
   Genes: peg.3037

328. 3-Oxooctodecanoyl-ACP:malonyl-[acyl-carrier-protein] C-acyltransferase (decarboxylating) (rxn05460), EC 2.3.1.0
   H+ + hexadecanoyl-acp + Malonyl-acyl-carrierprotein- -> CO2 + ACP + 3-Oxooctodecanoyl-ACP  (cytosol)
   Genes: (peg.1923 and peg.2608) or (peg.1922 and peg.1923 and peg.4668)

329. 3-Hydroxyoctodecanoyl-ACP:NADP+ oxidoreductase (rxn05461), EC 1.1.1.0
   NADPH + H+ + 3-Oxooctodecanoyl-ACP <-> NADP + 3-Hydroxyoctodecanoyl-ACP  (cytosol)
   Genes: (peg.3777) or (peg.1986) or (peg.5058) or (peg.3478) or (peg.5150) or (peg.973) or (peg.4695)

330. trans-Octodec-2-enoyl-ACP hydro-lyase (rxn05462), EC 4.2.1.0
   3-Hydroxyoctodecanoyl-ACP <-> H2O + trans-Octodec-2-enoyl-ACP  (cytosol)
   Genes: (peg.1209) or (peg.3182)

331. trans-Octodec-2-enoyl-ACP:NAD+ oxidoreductase (A-specific) (rxn05464), EC 1.3.1.0
   NADH + H+ + trans-Octodec-2-enoyl-ACP -> NAD + Octodecanoyl-ACP  (cytosol)
   Genes: peg.1965

332. myristoyl-UDP-glucosyltransferase (monoglucosyl) (rxn10281)
   UDP-glucose + 1,2-Diacyl-sn-glycerol ditetradecanoyl <-> UDP + Monoglucosyl-1,2 dimyristoylglycerol  (cytosol)
   Genes: peg.2936

333. myristoyl-UDP-glucosyltransferase (diglucosyl) (rxn10272)
   UDP-glucose + Monoglucosyl-1,2 dimyristoylglycerol <-> UDP + Diglucosyl-1,2 dimyristoylglycerol  (cytosol)
   Genes: peg.2936

334. palmitoyl-lipoteichoic acid synthesis (n=24), unlinked, D-alanine substituted (rxn10316)
   24 ATP + 24 D-Alanine + Palmitoyllipoteichoic acid (n=24), linked, unsubstituted -> 24 PPi + 24 AMP + Palmitoyllipoteichoic acid (n=24), linked, D-alanine substituted  (cytosol)
   Genes: peg.4170

335. FMN-dependent monooxygenase (hexanesulfonate) (rxn10067)
   O2 + FMNH2 + hexanesulfonate -> H2O + FMN + Sulfite + hexanal  (cytosol)
   Genes: peg.1227

336. myristoyl-lipoteichoic acid synthesis (n=24), linked, glucose substituted (rxn10299), EC 2.4.1.52
   24 UDP-glucose + Myristoyllipoteichoic acid (n=24), linked, unsubstituted <-> 24 UDP + Myristoyllipoteichoic acid (n=24), linked, glucose substituted  (cytosol)
   Genes: peg.3037

337. isohexadecanoyl-lipoteichoic acid synthesis (n=24), unlinked, D-alanine substituted (rxn10324)
   24 ATP + 24 D-Alanine + Isohexadecanoyllipoteichoic acid (n=24), linked, unsubstituted -> 24 PPi + 24 AMP + Isohexadecanoyllipoteichoic acid (n=24), linked, D-alanine substituted  (cytosol)
   Genes: peg.4170

338. FACOAL140(ISO) (rxn05247), EC 6.2.1.3
   ATP + CoA + H+ + fa1 -> PPi + AMP + fa1coa  (cytosol)
   Genes: (peg.2310 and peg.4604 and peg.4666) or (peg.2066) or (peg.492) or (peg.1843) or (peg.25)

339. NAD kinase (dTTP) (rxn10060), EC 2.7.1.23
   NAD + TTP <-> NADP + dTDP  (cytosol)
   Genes: (peg.1948) or (peg.1267)

340. MECDPDH (rxn05293)
   NADH + H+ + 2-C-methyl-D-erythritol2-4-cyclodiphosphate -> H2O + NAD + 1-Hydroxy-2-methyl-2-butenyl 4-diphosphate  (cytosol)
   Genes: peg.3908

341. anteisoheptadecanoyl-lipoteichoic acid synthesis (n=24), unlinked, D-alanine substituted (rxn10320)
   24 ATP + 24 D-Alanine + Anteisoheptadecanoyllipoteichoic acid (n=24), linked, unsubstituted -> 24 PPi + 24 AMP + Anteisoheptadecanoyllipoteichoic acid (n=24), linked, D-alanine substituted  (cytosol)
   Genes: peg.4170

342. stearoyl-lipoteichoic acid synthesis (n=24), linked, glucose substituted (rxn10300), EC 2.4.1.52
   24 UDP-glucose + Stearoyllipoteichoic acid (n=24), linked, unsubstituted <-> 24 UDP + Stearoyllipoteichoic acid (n=24), linked, glucose substituted  (cytosol)
   Genes: peg.3037

343. guanylate kinase (GMP:dATP) (rxn09562), EC 2.7.4.8
   dATP + GMP <-> GDP + dADP  (cytosol)
   Genes: peg.5079

344. FACOAL150(anteiso) (rxn05248), EC 6.2.1.3
   ATP + CoA + H+ + fa4 -> PPi + AMP + fa4coa  (cytosol)
   Genes: (peg.2310 and peg.4604 and peg.4666) or (peg.2066) or (peg.492) or (peg.1843) or (peg.25)

345. palmitoyl-UDP-glucosyltransferase (monoglucosyl) (rxn10280)
   UDP-glucose + 1,2-Diacyl-sn-glycerol dihexadecanoyl <-> UDP + Monoglucosyl-1,2 dipalmitoylglycerol  (cytosol)
   Genes: peg.2936

346. palmitoyl-UDP-glucosyltransferase (diglucosyl) (rxn10271)
   UDP-glucose + Monoglucosyl-1,2 dipalmitoylglycerol <-> UDP + Diglucosyl-1,2 dipalmitoylglycerol  (cytosol)
   Genes: peg.2936

347. palmitoyl-lipoteichoic acid synthesis (n=24), linked, N-acetylglucosamine substituted (rxn10307), EC 2.7.8.-
   24 UDP-N-acetylglucosamine + Palmitoyllipoteichoic acid (n=24), linked, unsubstituted <-> 24 UDP + Palmitoyllipoteichoic acid (n=24), linked, N-acetyl-D-glucosamine  (cytosol)
   Genes: peg.3270

348. myristoyl-lipoteichoic acid synthesis (n=24), linked, N-acetylglucosamine substituted (rxn10308), EC 2.7.8.-
   24 UDP-N-acetylglucosamine + Myristoyllipoteichoic acid (n=24), linked, unsubstituted <-> 24 UDP + Myristoyllipoteichoic acid (n=24), linked, N-acetyl-D-glucosamine  (cytosol)
   Genes: peg.3270

349. FACOAL150(ISO) (rxn05249), EC 6.2.1.3
   ATP + CoA + H+ + fa3 -> PPi + AMP + fa3coa  (cytosol)
   Genes: (peg.2310 and peg.4604 and peg.4666) or (peg.2066) or (peg.492) or (peg.1843) or (peg.25)

350. Undecaprenyl-diphospho-N-acetylmuramoyl-(N-acetylglucosamine)- (rxn03409), EC 6.3.1.2
   ATP + NH3 + Undecaprenyl-diphospho-N-acetylmuramoyl--N-acetylglucosamine-L-ala-D-glu-meso-2-6-diaminopimeloyl-D-ala-D-ala -> ADP + Phosphate + H+ + Undecaprenyl-diphospho-N-acetylmuramoyl-(N-acetylglucosamine)-L-alanyl-D-glutaminyl-meso-2,6-diaminopimeloyl-D-alanyl-D-alanine  (cytosol)
   Genes: peg.2137

351. 4-amino-5-hydroxymethyl-2-methylpyrimidine synthetase (rxn09997)
   H2O + AIR <-> 0.5 O2 + Phosphate + 2 H+ + Glycolaldehyde + Toxopyrimidine  (cytosol)
   Genes: peg.3238

352. rxn03931, EC 3.7.1.-
   H2O + DKDI -> H+ + DKH  (cytosol)
   Genes: peg.828

353. ATP:5-dehydro-2-deoxy-D-gluconate 6-phosphotransferase (rxn03932), EC 2.7.1.92
   ATP + DKH <-> ADP + DKHP  (cytosol)
   Genes: peg.826 and peg.831

354. Protein biosynthesis (rxn13782)
   <-> Protein biosynthesis  (cytosol)
   Genes: (peg.2259) or (peg.2882 and peg.2883) or (peg.2273 and peg.2274 and peg.2275 and peg.2970 and peg.3351 and peg.3744 and peg.3749 and peg.3750 and peg.5005 and peg.5066 and peg.5347 and peg.5373 and peg.5375 and peg.5376 and peg.5402 and peg.5404 and peg.5430 and peg.5431 and peg.5432) or (peg.2449 and peg.2450) or (peg.1374) or (peg.2510) or (peg.2798 and peg.2800 and peg.3577 and peg.3581 and peg.3920 and peg.5044) or (peg.1280 and peg.2984 and peg.2986 and peg.2989 and peg.3573) or (peg.2464) or (peg.2407 and peg.2409 and peg.3099) or (peg.2267) or (peg.681) or (peg.5074 and peg.5225) or (peg.2530) or (peg.1287 and peg.2799 and peg.3381) or (peg.5019) or (peg.2370) or (peg.2245) or (peg.443) or (peg.1926)

355. anteisoheptadecanoyl-lipoteichoic acid synthesis (n=24), linked, glucose substituted (rxn10302), EC 2.4.1.52
   24 UDP-glucose + Anteisoheptadecanoyllipoteichoic acid (n=24), linked, unsubstituted <-> 24 UDP + Anteisoheptadecanoyllipoteichoic acid (n=24), linked, glucose substituted  (cytosol)
   Genes: peg.3037

356. anteisoheptadecanoyl-lipoteichoic acid synthesis (n=24), linked, N-acetylglucosamine substituted (rxn10311), EC 2.7.8.-
   24 UDP-N-acetylglucosamine + Anteisoheptadecanoyllipoteichoic acid (n=24), linked, unsubstituted <-> 24 UDP + Anteisoheptadecanoyllipoteichoic acid (n=24), linked, N-acetyl-D-glucosamine  (cytosol)
   Genes: peg.3270

357. adenylate kinase (Inorganic triphosphate) (rxn10052), EC 2.7.4.3
   AMP + H+ + Triphosphate <-> ADP + PPi  (cytosol)
   Genes: peg.5428

358. 2-Acetolactate carboxy-lyase (rxn02113), EC 4.1.1.5
   H+ + ALCTT -> CO2 + ACTN  (cytosol)
   Genes: peg.4598

359. 4a-hydroxytetrahydrobiopterin hydro-lyase (rxn03236), EC 4.2.1.96
   4a-Hydroxytetrahydrobiopterin <-> H2O + Dihydrobiopterin  (cytosol)
   Genes: peg.2493

360. isotetradecanoyl-UDP-glucosyltransferase (monoglucosyl) (rxn10285)
   UDP-glucose + 1,2-Diisotetradecanoyl-sn-glycerol <-> UDP + Monoglucosyl-1,2 diisotetradecanoylglycerol  (cytosol)
   Genes: peg.2936

361. isotetradecanoyl-UDP-glucosyltransferase (diglucosyl) (rxn10276)
   UDP-glucose + Monoglucosyl-1,2 diisotetradecanoylglycerol <-> UDP + Diglucosyl-1,2 diisotetradecanoylglycerol  (cytosol)
   Genes: peg.2936

362. isotetradecanoyl-lipoteichoic acid synthesis (n=24), linked, N-acetylglucosamine substituted (rxn10312), EC 2.7.8.-
   24 UDP-N-acetylglucosamine + Isotetradecanoyllipoteichoic acid (n=24), linked, unsubstituted <-> 24 UDP + Isotetradecanoyllipoteichoic acid (n=24), linked, N-acetyl-D-glucosamine  (cytosol)
   Genes: peg.3270

363. DNA replication (rxn13783)
   <-> DNA replication  (cytosol)
   Genes: (peg.2964 and peg.2965 and peg.2968 and peg.5055 and peg.5340 and peg.5407 and peg.5412) or (peg.2969 and peg.3893) or (peg.5051 and peg.6130) or (peg.5653) or (peg.2783 and peg.2985 and peg.2990 and peg.5076 and peg.5124 and peg.5491 and peg.5791) or (peg.2784) or (peg.3588) or (peg.5925) or (peg.2255 and peg.2257) or (peg.2044) or (peg.5588) or (peg.3519 and peg.3520) or (peg.2030 and peg.2031 and peg.672) or (peg.2162) or (peg.4269) or (peg.2529) or (peg.1004) or (peg.5627) or (peg.5546) or (peg.5745)

364. FACOAL170(anteiso) (rxn05251), EC 6.2.1.3
   ATP + CoA + H+ + fa12 -> PPi + AMP + fa12coa  (cytosol)
   Genes: (peg.2310 and peg.4604 and peg.4666) or (peg.2066) or (peg.492) or (peg.1843) or (peg.25)

365. anteisopentadecanoyl-lipoteichoic acid synthesis (n=24), linked, glucose substituted (rxn10305), EC 2.4.1.52
   24 UDP-glucose + Anteisopentadecanoyllipoteichoic acid (n=24), linked, unsubstituted <-> 24 UDP + Anteisopentadecanoyllipoteichoic acid (n=24), linked, glucose substituted  (cytosol)
   Genes: peg.3037

366. succinate dehyrdogenase (rxn10126)
   FADH2 + Ubiquinone-8 -> FAD + Ubiquinol-8  (cytosol)
   Genes: peg.2318 and peg.2319 and peg.2320

367. Lysophospholipase L1 (2-acylglycerophosphoethanolamine, n-C18:0) (periplasm) (rxn08808), EC 3.1.1.5
   H2O + H+ + L-2-Lysophosphatidylethanolamine -> Glycerophosphoethanolamine + ocdca  (cytosol)
   Genes: (peg.2575) or (peg.1394)

368. isoheptadecanoyl-lipoteichoic acid synthesis (n=24), linked, N-acetylglucosamine substituted (rxn10310), EC 2.7.8.-
   24 UDP-N-acetylglucosamine + Isoheptadecanoyllipoteichoic acid (n=24), linked, unsubstituted <-> 24 UDP + Isoheptadecanoyllipoteichoic acid (n=24), linked, N-acetyl-D-glucosamine  (cytosol)
   Genes: peg.3270

369. FMN-dependent monooxygenase (taurine) (rxn05737), EC 1.14.14.5
   O2 + Taurine + FMNH2 -> H2O + FMN + Sulfite + Aminoacetaldehyde  (cytosol)
   Genes: peg.1227

370. Undecaprenyl-diphospho-N-acetylmuramoyl-(N-acetylglucosamine)- (rxn03406), EC 6.3.1.2
   ATP + NH3 + Undecaprenyl-diphospho-N-acetylmuramoyl-(N-acetylglucosamine)-L-alanyl-D-glutamyl-L-lysyl-D-alanyl-D-alanine -> ADP + Phosphate + H+ + Undecaprenyl-diphospho-N-acetylmuramoyl-(N-acetylglucosamine)-L-alanyl-D-glutaminyl-L-lysyl-D-alanyl-D-alanine  (cytosol)
   Genes: peg.2137

371. 3-Hydroxy-2-methylpropanoate:NAD+ oxidoreductase (rxn01480), EC 1.1.1.31
   NAD + 3-Hydroxyisobutyrate <-> NADH + H+ + 3-Oxo-2-methylpropanoate  (cytosol)
   Genes: (peg.1639) or (peg.648)

372. 2-Methyl-3-oxopropanoate:NAD+ oxidoreductase (CoA-propanoylating) (rxn00671), EC 1.2.1.27
   NAD + CoA + 3-Oxo-2-methylpropanoate <-> NADH + CO2 + Propionyl-CoA  (cytosol)
   Genes: (peg.649) or (peg.827)

373. teichuronic acid (n=45), unlinked, GalNAc-GlcA repeated (rxn09996)
   45 UDPglucuronate + 45 UDP-N-acetyl-D-galactosamine <-> 45 UDP + 45 H+ + 45 UMP + teichuronic acid (GlcA + GalNac, 45 repeating unit)  (cytosol)
   Genes: peg.3193

374. isoheptadecanoyl-lipoteichoic acid synthesis (n=24), unlinked, D-alanine substituted (rxn10319)
   24 ATP + 24 D-Alanine + Isoheptadecanoyllipoteichoic acid (n=24), linked, unsubstituted -> 24 PPi + 24 AMP + Isoheptadecanoyllipoteichoic acid (n=24), linked, D-alanine substituted  (cytosol)
   Genes: peg.4170

375. aminopeptidase (rxn12638)
   H2O + gly-pro-L -> Glycine + H+ + L-Proline  (cytosol)
   Genes: (peg.4212) or (peg.5427) or (peg.3107) or (peg.3991) or (peg.1541) or (peg.809)

376. 2-Acetolactate methylmutase (rxn02187), EC 5.4.99.3
   ALCTT <-> 2-Oxo-3-hydroxyisovalerate  (cytosol)
   Genes: (peg.2583) or (peg.4972)

377. FMNH2-dependent monooxygenase (rxn08467), EC 1.14.14.5
   O2 + FMNH2 + Isethionate -> H2O + FMN + Sulfite + Glycolaldehyde  (cytosol)
   Genes: peg.1227

378. anteisopentadecanoyl-UDP-glucosyltransferase (monoglucosyl) (rxn10287)
   UDP-glucose + 1,2-Dianteisopentadecanoyl-sn-glycerol <-> UDP + Monoglucosyl-1,2 dianteisopentadecanoylglycerol  (cytosol)
   Genes: peg.2936

379. anteisopentadecanoyl-UDP-glucosyltransferase (diglucosyl) (rxn10278)
   UDP-glucose + Monoglucosyl-1,2 dianteisopentadecanoylglycerol <-> UDP + Diglucosyl-1,2 dianteisopentadecanoylglycerol  (cytosol)
   Genes: peg.2936

380. myristoyl-lipoteichoic acid synthesis (n=24), unlinked, D-alanine substituted (rxn10317)
   24 ATP + 24 D-Alanine + Myristoyllipoteichoic acid (n=24), linked, unsubstituted -> 24 PPi + 24 AMP + 2 H+ + Myristoyllipoteichoic acid (n=24), linked, D-alanine substituted  (cytosol)
   Genes: peg.4170

381. anteisopentadecanoyl-lipoteichoic acid synthesis (n=24), linked, N-acetylglucosamine substituted (rxn10314), EC 2.7.8.-
   24 UDP-N-acetylglucosamine + Anteisopentadecanoyllipoteichoic acid (n=24), linked, unsubstituted <-> 24 UDP + Anteisopentadecanoyllipoteichoic acid (n=24), linked, N-acetyl-D-glucosamine  (cytosol)
   Genes: peg.3270

382. stearoyl-UDP-glucosyltransferase (monoglucosyl) (rxn10282)
   UDP-glucose + 1,2-Diacyl-sn-glycerol dioctadecanoyl <-> UDP + Monoglucosyl-1,2 distearoylglycerol  (cytosol)
   Genes: peg.2936

383. stearoyl-UDP-glucosyltransferase (diglucosyl) (rxn10273)
   UDP-glucose + Monoglucosyl-1,2 distearoylglycerol <-> UDP + Diglucosyl-1,2 distearoylglycerol  (cytosol)
   Genes: peg.2936

384. PPTT (rxn03892), EC 2.5.1.33
   Isopentenyldiphosphate + pendp -> PPi + all-trans-Hexaprenyl diphosphate  (cytosol)
   Genes: peg.4265 and peg.4267

385. trans-hexaprenyltranstransferase (rxn03891), EC 2.5.1.30
   Isopentenyldiphosphate + all-trans-Hexaprenyl diphosphate -> PPi + all-trans-Heptaprenyl diphosphate  (cytosol)
   Genes: peg.4265 and peg.4267

386. rxn12008, EC 2.5.1.-
   Isopentenyldiphosphate + all-trans-Heptaprenyl diphosphate -> PPi + Farnesylfarnesylgeraniol  (cytosol)
   Genes: INITIALGAPFILLING

387. Acetamide amidohydrolase (rxn00231), EC 3.5.1.4
   H2O + Acetamide -> NH3 + Acetate  (cytosol)
   Genes: peg.3497

388. isohexadecanoyl-lipoteichoic acid synthesis (n=24), linked, N-acetylglucosamine substituted (rxn10315), EC 2.7.8.-
   24 UDP-N-acetylglucosamine + Isohexadecanoyllipoteichoic acid (n=24), linked, unsubstituted <-> 24 UDP + Isohexadecanoyllipoteichoic acid (n=24), linked, N-acetyl-D-glucosamine  (cytosol)
   Genes: peg.3270

389. stearoyl-lipoteichoic acid synthesis (n=24), linked, N-acetylglucosamine substituted (rxn10309), EC 2.7.8.-
   24 UDP-N-acetylglucosamine + Stearoyllipoteichoic acid (n=24), linked, unsubstituted <-> 24 UDP + Stearoyllipoteichoic acid (n=24), linked, N-acetyl-D-glucosamine  (cytosol)
   Genes: peg.3270

390. FACOAL160(ISO) (rxn05250), EC 6.2.1.3
   ATP + CoA + H+ + fa6 -> PPi + AMP + fa6coa  (cytosol)
   Genes: (peg.2310 and peg.4604 and peg.4666) or (peg.2066) or (peg.492) or (peg.1843) or (peg.25)

391. FMNH2-dependent monooxygenase (ethanesulfonate) (rxn08469)
   O2 + FMNH2 + ethanesulfonate -> H2O + FMN + Acetaldehyde + Sulfite  (cytosol)
   Genes: peg.1227

392. D-alanine-poly(phosphoribitol) ligase (rxn10191), EC 6.1.1.13
   45 ATP + 45 D-Alanine + Prenol-45n teichoic acid -> 45 PPi + 45 AMP + Prenol-45n teichoic acid-alanine substituted  (cytosol)
   Genes: (peg.4170 and peg.4171 and peg.4172 and peg.4944) or (peg.4170 and peg.4171 and peg.4172 and peg.4173)

393. palmitoyl-lipoteichoic acid synthesis (n=24), linked, glucose substituted (rxn10298), EC 2.4.1.52
   24 UDP-glucose + Palmitoyllipoteichoic acid (n=24), linked, unsubstituted <-> 24 UDP + Palmitoyllipoteichoic acid (n=24), linked, glucose substituted  (cytosol)
   Genes: peg.3037

394. isotetradecanoyl-lipoteichoic acid synthesis (n=24), unlinked, D-alanine substituted (rxn10321)
   24 ATP + 24 D-Alanine + Isotetradecanoyllipoteichoic acid (n=24), linked, unsubstituted -> 24 PPi + 24 AMP + Isotetradecanoyllipoteichoic acid (n=24), linked, D-alanine substituted  (cytosol)
   Genes: peg.4170

395. isoheptadecanoyl-lipoteichoic acid synthesis (n=24), linked, glucose substituted (rxn10301), EC 2.4.1.52
   24 UDP-glucose + Isoheptadecanoyllipoteichoic acid (n=24), linked, unsubstituted <-> 24 UDP + Isoheptadecanoyllipoteichoic acid (n=24), linked, glucose substituted  (cytosol)
   Genes: peg.3037

396. Dihydrolipoamide:NAD+ oxidoreductase (rxn01241), EC 1.8.1.4
   NAD + Dihydrolipoamide <-> NADH + H+ + Lipoamide  (cytosol)
   Genes: (peg.4027) or (peg.3428) or (peg.1086)

397. Spermidine acetyltransferase (N8) (rxn09265), EC 2.3.1.57
   Acetyl-CoA + Spermidine -> CoA + H+ + N8-Acetylspermidine  (cytosol)
   Genes: peg.5214

398. anteisopentadecanoyl-lipoteichoic acid synthesis (n=24), unlinked, D-alanine substituted (rxn10323)
   24 ATP + H+ + 24 D-Alanine + Anteisopentadecanoyllipoteichoic acid (n=24), linked, unsubstituted -> 24 PPi + 24 AMP + Anteisopentadecanoyllipoteichoic acid (n=24), linked, D-alanine substituted  (cytosol)
   Genes: peg.4170

399. isohexadecanoyl-lipoteichoic acid synthesis (n=24), linked, glucose substituted (rxn10306), EC 2.4.1.52
   24 UDP-glucose + Isohexadecanoyllipoteichoic acid (n=24), linked, unsubstituted <-> 24 UDP + Isohexadecanoyllipoteichoic acid (n=24), linked, glucose substituted  (cytosol)
   Genes: peg.3037

400. (S,S)-Butane-2,3-diol:NAD+ oxidoreductase (rxn02632), EC 1.1.1.76
   NAD + (S,S)-2,3-Butanediol <-> NADH + H+ + (S)-Acetoin  (cytosol)
   Genes: peg.4708

401. anteisoheptadecanoyl-UDP-glucosyltransferase (monoglucosyl) (rxn10284)
   UDP-glucose + 1,2-Dianteisoheptadecanoyl-sn-glycerol <-> UDP + Monoglucosyl-1,2 dianteisoheptadecanoylglycerol  (cytosol)
   Genes: peg.2936

402. anteisoheptadecanoyl-UDP-glucosyltransferase (diglucosyl) (rxn10275)
   UDP-glucose + Monoglucosyl-1,2 dianteisoheptadecanoylglycerol <-> UDP + Diglucosyl-1,2 dianteisoheptadecanoylglycerol  (cytosol)
   Genes: peg.2936

403. isopentadecanoyl-lipoteichoic acid synthesis (n=24), linked, N-acetylglucosamine substituted (rxn10313), EC 2.7.8.-
   24 UDP-N-acetylglucosamine + Isopentadecanoyllipoteichoic acid (n=24), linked, unsubstituted <-> 24 UDP + Isopentadecanoyllipoteichoic acid (n=24), linked, N-acetyl-D-glucosamine  (cytosol)
   Genes: peg.3270

404. Ferrocytochrome-c:oxygen oxidoreductase (rxn00058), EC 1.9.3.1
   O2 + 4 H+ + 4 Cytochrome c2+ <-> 2 H2O + 4 Cytochrome c3+  (cytosol)
   Genes: peg.3399 and peg.3400 and peg.3401 and peg.3402

405. Maltodextrin glucosidase (dextrin) (rxn09989)
   5 H2O + Dextrin -> 6 D-Glucose  (cytosol)
   Genes: peg.3476

406. isotetradecanoyl-lipoteichoic acid synthesis (n=24), linked, glucose substituted (rxn10303), EC 2.4.1.52
   24 UDP-glucose + Isotetradecanoyllipoteichoic acid (n=24), linked, unsubstituted <-> 24 UDP + Isotetradecanoyllipoteichoic acid (n=24), linked, glucose substituted  (cytosol)
   Genes: peg.3037

407. O-Succinylbenzoyl-CoA 1,4-dihydroxy-2-naphthoate-lyase (rxn02898), EC 4.1.3.36
   Succinylbenzoyl-CoA -> CoA + 1-4-Dihydroxy-2-naphthoate  (cytosol)
   Genes: peg.1496

408. RNA transcription (rxn13784)
   <-> RNA transcription  (cytosol)
   Genes: peg.2253 and peg.2456 and peg.2971 and peg.2992 and peg.2993 and peg.3743 and peg.3894 and peg.4242 and peg.4420 and peg.5056 and peg.5413 and peg.5480

409. (S)-2-methylbutanoyl-CoA:oxygen 2,3-oxidoreductase (rxn02268), EC 1.3.99.2
   O2 + 2 2-Methylbutyryl-CoA -> 2 H2O + 2 Tiglyl-CoA  (cytosol)
   Genes: (peg.145) or (peg.3137 and peg.3138) or (peg.647)

410. FMNH2-dependent monooxygenase (butanesulfonate) (rxn08470), EC 1.14.14.5
   O2 + FMNH2 + butanesulfonate -> H2O + FMN + Sulfite + Butanal  (cytosol)
   Genes: peg.1227

411. rxn04132
   H2O + 5-Hydroxyisourate -> CO2 + (R)-Allantoin  (cytosol)
   Genes: none (spontaneous)

412. rxn04133
   H2O + 5-Hydroxyisourate -> CO2 + Allantoin  (cytosol)
   Genes: none (spontaneous)

413. Adenosine 3',5'-bisphosphate 3'(2')-phosphohydrolase (rxn00137), EC 3.1.3.7
   H2O + Adenosine 3-5-bisphosphate -> Phosphate + AMP + H+  (cytosol)
   Genes: AUTOCOMPLETION

414. Cystathionine L-homocysteine-lyase (deaminating) (rxn00950), EC 4.4.1.8
   H2O + Cystathionine -> NH3 + Pyruvate + Homocysteine  (cytosol)
   Genes: peg.3930

415. L-Serine hydro-lyase (adding homocysteine) (rxn00953), EC 4.2.1.22
   L-Serine + Homocysteine <-> H2O + Cystathionine  (cytosol)
   Genes: peg.2479

416. Acetyl-CoA:carbon-dioxide ligase (ADP-forming) (rxn06673), EC 6.4.1.2
   Acetyl-CoA + Carboxybiotin-carboxyl-carrier protein <-> Malonyl-CoA + Holo-[carboxylase]  (cytosol)
   Genes: peg.5120 and peg.5121

417. biotin-carboxyl-carrier-protein:carbon-dioxide ligase (ADP-forming) (rxn06672), EC 6.3.4.14
   ATP + H2CO3 + Holo-[carboxylase] <-> ADP + Phosphate + H+ + Carboxybiotin-carboxyl-carrier protein  (cytosol)
   Genes: peg.4004 and peg.4005 and peg.4241

418. cpd00155 phosphorylase (rxn05740)
   Phosphate + H+ + Glycogen <-> Glucose-1-phosphate + glycogen(n-1)  (cytosol)
   Genes: peg.1506

419. glycogen synthase (ADPGlc) (rxn08615), EC 2.4.1.21
   ADPglucose + glycogen(n-1) <-> ADP + Glycogen  (cytosol)
   Genes: peg.1507